1260918.5 (emmamglass/ProbioticsAndWomensHealth): Tetracycline biosynthesis
Organism: Mycobacterium fragae
4 reactions and 3 genes.
The model file names no subsystems; reactions are grouped by the subsystem or pathway that their identifiers have in BiGG, VMH, KEGG or MetaCyc, so a group may be only a fragment of its pathway.
Gene identifiers with a prefix, such as msa:Mycsm_04325, appear to be sequence matches in KEGG and can belong to other species.

- 1,3,10,11,12-pentahydroxytetracene-2-carboxamide + S-Adenosyl-L-methionine -> S-Adenosyl-homocysteine + H+ + 6-Methylpretetramide in the cytosol. S-adenosyl-L-methionine:pretetramid C-methyltransferase (EC 2.1.1.-, 2.1.1.M31), encoded by msa:Mycsm_04325.
- 6-Methylpretetramide + NADPH + O2 + H+ -> 4-Hydroxy-6-methylpretetramide + H2O + NADP in the cytosol. 6-methylpretetramide,NADPH:oxygen oxidoreductase (4-hydroxylating) (EC 1.14.-.-, 1.14.13.232), encoded by ag:AAZ78329.
- (1S,4aS,11R,12R,12aR)-3-carbamoyl-1-(dimethylazaniumyl)-4a,7,11,12-tetrahydroxy-11-methyl-4,5,6-trioxo-1,4,4a,5,6,11,12,12a-octahydrotetracen-2-olate + NADPH + H+ <-> Oxytetracycline + NADP in the cytosol. R09192, encoded by kau:B6264_18540.
- 12-Dehydrotetracycline + NADPH + H+ <-> Tetracycline + NADP in the cytosol. rxn03758, encoded by kau:B6264_18540.

Genes: ag:AAZ78329, msa:Mycsm_04325, kau:B6264_18540